Pathway: Biosynthesis of cofactors - Proteus sp. CD3 (part 1 of 2)
KEGG pathway prot01240
Organism: Proteus sp. CD3 (Prokaryotes > Bacteria > Enterobacteria > Proteus)
Genes are placed on KEGG's reference pathway by orthology. The organism may not use every step.
Class: Pathway map

[Heme biosynthesis, plants and bacteria, glutamate => heme (module M00121, complete in this genome)]
1) L-Glutamate => L-Glutamyl-tRNA(Glu). tRNA(Glu) + L-Glutamate + ATP <=> L-Glutamyl-tRNA(Glu) + Diphosphate + AMP (R05578, EC 6.1.1.17). Catalysed by glutamyl-tRNA synthetase: BTA34_10830.
2) L-Glutamyl-tRNA(Glu) => (S)-4-Amino-5-oxopentanoate. L-Glutamyl-tRNA(Glu) + NADPH + H+ <=> (S)-4-Amino-5-oxopentanoate + tRNA(Glu) + NADP+ (R04109, EC 1.2.1.70). Catalysed by glutamyl-tRNA reductase: BTA34_08515.
3) (S)-4-Amino-5-oxopentanoate => 5-Aminolevulinate. 5-Aminolevulinate <=> (S)-4-Amino-5-oxopentanoate (R02272, EC 5.4.3.8). Catalysed by glutamate-1-semialdehyde 2,1-aminomutase: BTA34_02745.
4) 5-Aminolevulinate => Porphobilinogen. 2 5-Aminolevulinate <=> Porphobilinogen + 2 H2O (R00036, EC 4.2.1.24). Catalysed by porphobilinogen synthase: BTA34_08765.
5) Porphobilinogen => Hydroxymethylbilane. 4 Porphobilinogen + H2O <=> Hydroxymethylbilane + 4 Ammonia (R00084, EC 2.5.1.61). Catalysed by hydroxymethylbilane synthase: BTA34_17905.
6) Hydroxymethylbilane => Uroporphyrinogen III. Hydroxymethylbilane <=> Uroporphyrinogen III + H2O (R03165, EC 4.2.1.75). Catalysed by uroporphyrinogen-III synthase: BTA34_17900.
7) Uroporphyrinogen III => Coproporphyrinogen III. Uroporphyrinogen III <=> Coproporphyrinogen III + 4 CO2 (R03197, EC 4.1.1.37). Catalysed by uroporphyrinogen decarboxylase: BTA34_15175.
8) Coproporphyrinogen III => Protoporphyrinogen IX. Coproporphyrinogen III + Oxygen <=> Protoporphyrinogen IX + 2 CO2 + 2 H2O (R03220, EC 1.3.3.3). Catalysed by coproporphyrinogen III oxidase: BTA34_10945. Alternatively: Coproporphyrinogen III + 2 S-Adenosyl-L-methionine <=> Protoporphyrinogen IX + 2 CO2 + 2 L-Methionine + 2 5'-Deoxyadenosine (R06895, EC 1.3.98.3). Catalysed by oxygen-independent coproporphyrinogen III oxidase: BTA34_15705.
9) Protoporphyrinogen IX => Protoporphyrin. Protoporphyrinogen IX + 3 Quinone <=> Protoporphyrin + 3 Hydroquinone (R09489, EC 1.3.5.3). Catalysed by menaquinone-dependent protoporphyrinogen oxidase: BTA34_00755.
10) Protoporphyrin => Heme. Protoporphyrin + Fe2+ <=> Heme + 2 H+ (R00310, EC 4.98.1.1). Catalysed by protoporphyrin/coproporphyrin ferrochelatase: BTA34_12815.

[Pimeloyl-ACP biosynthesis, BioC-BioH pathway, malonyl-ACP => pimeloyl-ACP (module M00572, complete in this genome)]
1) Malonyl-[acyl-carrier protein] => Malonyl-[acp] methyl ester. S-Adenosyl-L-methionine + Malonyl-[acyl-carrier protein] <=> S-Adenosyl-L-homocysteine + Malonyl-[acp] methyl ester (R09543, EC 2.1.1.197). Catalysed by malonyl-CoA O-methyltransferase: BTA34_04230.
2) Malonyl-[acp] methyl ester => 3-Ketoglutaryl-[acp] methyl ester. Malonyl-[acp] methyl ester + Malonyl-[acyl-carrier protein] <=> 3-Ketoglutaryl-[acp] methyl ester + CO2 + Acyl-carrier protein (R10115, EC 2.3.1.179, 2.3.1.41). Catalysed by 3-oxoacyl-[acyl-carrier-protein] synthase I: BTA34_10630; 3-oxoacyl-[acyl-carrier-protein] synthase II: BTA34_05460.
3) 3-Ketoglutaryl-[acp] methyl ester => 3-Hydroxyglutaryl-[acp] methyl ester. 3-Ketoglutaryl-[acp] methyl ester + NADPH + H+ <=> 3-Hydroxyglutaryl-[acp] methyl ester + NADP+ (R10116, EC 1.1.1.100). Catalysed by 3-oxoacyl-[acyl-carrier protein] reductase: fabG (BTA34_05450), BTA34_15840.
4) 3-Hydroxyglutaryl-[acp] methyl ester => Enoylglutaryl-[acp] methyl ester. 3-Hydroxyglutaryl-[acp] methyl ester <=> Enoylglutaryl-[acp] methyl ester + H2O (R10117, EC 4.2.1.59). Catalysed by 3-hydroxyacyl-[acyl-carrier-protein] dehydratase: BTA34_04360, BTA34_13215.
5) Enoylglutaryl-[acp] methyl ester => Glutaryl-[acp] methyl ester. Enoylglutaryl-[acp] methyl ester + NADPH + H+ <=> Glutaryl-[acp] methyl ester + NADP+ (R10118, EC 1.3.1.10). Catalysed by enoyl-[acyl-carrier protein] reductase I: BTA34_06750.
6) Glutaryl-[acp] methyl ester => 3-Ketopimeloyl-[acp] methyl ester. Glutaryl-[acp] methyl ester + Malonyl-[acyl-carrier protein] <=> 3-Ketopimeloyl-[acp] methyl ester + CO2 + Acyl-carrier protein (R10119, EC 2.3.1.179, 2.3.1.41). Catalysed by 3-oxoacyl-[acyl-carrier-protein] synthase I: BTA34_10630; 3-oxoacyl-[acyl-carrier-protein] synthase II: BTA34_05460.
7) 3-Ketopimeloyl-[acp] methyl ester => 3-Hydroxypimeloyl-[acp] methyl ester. 3-Ketopimeloyl-[acp] methyl ester + NADPH + H+ <=> 3-Hydroxypimeloyl-[acp] methyl ester + NADP+ (R10120, EC 1.1.1.100). Catalysed by 3-oxoacyl-[acyl-carrier protein] reductase: fabG, BTA34_15840.
8) 3-Hydroxypimeloyl-[acp] methyl ester => Enoylpimeloyl-[acp] methyl ester. 3-Hydroxypimeloyl-[acp] methyl ester <=> Enoylpimeloyl-[acp] methyl ester + H2O (R10121, EC 4.2.1.59). Catalysed by 3-hydroxyacyl-[acyl-carrier-protein] dehydratase: BTA34_04360, BTA34_13215.
9) Enoylpimeloyl-[acp] methyl ester => Pimeloyl-[acyl-carrier protein] methyl ester. Enoylpimeloyl-[acp] methyl ester + NADPH + H+ <=> Pimeloyl-[acyl-carrier protein] methyl ester + NADP+ (R10122, EC 1.3.1.10). Catalysed by enoyl-[acyl-carrier protein] reductase I: BTA34_06750.
10) Pimeloyl-[acyl-carrier protein] methyl ester => Pimeloyl-[acyl-carrier protein]. Pimeloyl-[acyl-carrier protein] methyl ester + H2O <=> Pimeloyl-[acyl-carrier protein] + Methanol (R09725, EC 3.1.1.85). Catalysed by pimeloyl-[acyl-carrier protein] methyl ester esterase: BTA34_15910.

[Riboflavin biosynthesis, plants and bacteria, GTP => riboflavin/FMN/FAD (module M00125, complete in this genome)]
1) GTP => 2,5-Diamino-6-(5-phospho-D-ribosylamino)pyrimidin-4(3H)-one. GTP + 4 H2O <=> Formate + 2,5-Diamino-6-(5-phospho-D-ribosylamino)pyrimidin-4(3H)-one + 2 Orthophosphate (R00425, EC 3.5.4.25). Catalysed by GTP cyclohydrolase II: BTA34_07050.
2) 2,5-Diamino-6-(5-phospho-D-ribosylamino)pyrimidin-4(3H)-one => 5-Amino-6-(5'-phosphoribosylamino)uracil. 2,5-Diamino-6-(5-phospho-D-ribosylamino)pyrimidin-4(3H)-one + H2O <=> 5-Amino-6-(5'-phosphoribosylamino)uracil + Ammonia (R03459, EC 3.5.4.26). Catalysed by diaminohydroxyphosphoribosylaminopyrimidine deaminase / 5-amino-6-(5-phosphoribosylamino)uracil reductase: BTA34_02080.
3) 5-Amino-6-(5'-phosphoribosylamino)uracil => 5-Amino-6-(5'-phospho-D-ribitylamino)uracil. 5-Amino-6-(5'-phospho-D-ribitylamino)uracil + NADP+ <=> 5-Amino-6-(5'-phosphoribosylamino)uracil + NADPH + H+ (R03458, EC 1.1.1.193). Catalysed by diaminohydroxyphosphoribosylaminopyrimidine deaminase / 5-amino-6-(5-phosphoribosylamino)uracil reductase: BTA34_02080.
4) 5-Amino-6-(5'-phospho-D-ribitylamino)uracil => 5-Amino-6-(1-D-ribitylamino)uracil. 5-Amino-6-(5'-phospho-D-ribitylamino)uracil + H2O <=> 5-Amino-6-(1-D-ribitylamino)uracil + Orthophosphate (R07280, EC 3.1.3.104). Catalysed by FMN hydrolase / 5-amino-6-(5-phospho-D-ribitylamino)uracil phosphatase: BTA34_17940.
5) New starting compound: D-Ribulose 5-phosphate => L-3,4-Dihydroxybutan-2-one 4-phosphate. D-Ribulose 5-phosphate <=> L-3,4-Dihydroxybutan-2-one 4-phosphate + Formate (R07281, EC 4.1.99.12). Catalysed by 3,4-dihydroxy 2-butanone 4-phosphate synthase: BTA34_13610.
6) 5-Amino-6-(1-D-ribitylamino)uracil + L-3,4-Dihydroxybutan-2-one 4-phosphate => 6,7-Dimethyl-8-(D-ribityl)lumazine. 5-Amino-6-(1-D-ribitylamino)uracil + L-3,4-Dihydroxybutan-2-one 4-phosphate <=> 6,7-Dimethyl-8-(D-ribityl)lumazine + 2 H2O + Orthophosphate (R04457, EC 2.5.1.78). Catalysed by 6,7-dimethyl-8-ribityllumazine synthase: BTA34_02085.
7) 6,7-Dimethyl-8-(D-ribityl)lumazine => Riboflavin. 2 6,7-Dimethyl-8-(D-ribityl)lumazine <=> Riboflavin + 5-Amino-6-(1-D-ribitylamino)uracil (R00066, EC 2.5.1.9). Catalysed by riboflavin synthase: BTA34_06655.
8) Riboflavin => FMN. ATP + Riboflavin <=> ADP + FMN (R00549, EC 2.7.1.26). Catalysed by riboflavin kinase / FMN adenylyltransferase: BTA34_01750.
9) FMN => FAD. ATP + FMN <=> Diphosphate + FAD (R00161, EC 2.7.7.2). Catalysed by riboflavin kinase / FMN adenylyltransferase: BTA34_01750.

[Menaquinone biosynthesis, chorismate (+ polyprenyl-PP) => menaquinol (module M00116, complete in this genome)]
1) Chorismate <=> Isochorismate (R01717, EC 5.4.4.2). Catalysed by menaquinone-specific isochorismate synthase: BTA34_10390.
2) Isochorismate => 2-Succinyl-5-enolpyruvyl-6-hydroxy-3-cyclohexene-1-carboxylate. Isochorismate + 2-Oxoglutarate <=> 2-Succinyl-5-enolpyruvyl-6-hydroxy-3-cyclohexene-1-carboxylate + CO2 (R08165, EC 2.2.1.9). Catalysed by 2-succinyl-5-enolpyruvyl-6-hydroxy-3-cyclohexene-1-carboxylate synthase: BTA34_10385.
3) 2-Succinyl-5-enolpyruvyl-6-hydroxy-3-cyclohexene-1-carboxylate => (1R,6R)-6-Hydroxy-2-succinylcyclohexa-2,4-diene-1-carboxylate. 2-Succinyl-5-enolpyruvyl-6-hydroxy-3-cyclohexene-1-carboxylate <=> (1R,6R)-6-Hydroxy-2-succinylcyclohexa-2,4-diene-1-carboxylate + Pyruvate (R08166, EC 4.2.99.20). Catalysed by 2-succinyl-6-hydroxy-2,4-cyclohexadiene-1-carboxylate synthase: BTA34_10380.
4) (1R,6R)-6-Hydroxy-2-succinylcyclohexa-2,4-diene-1-carboxylate => 2-Succinylbenzoate. 2-Succinylbenzoate + H2O <=> (1R,6R)-6-Hydroxy-2-succinylcyclohexa-2,4-diene-1-carboxylate (R04031, EC 4.2.1.113). Catalysed by o-succinylbenzoate synthase: BTA34_10370.
5) 2-Succinylbenzoate => 2-Succinylbenzoyl-CoA. ATP + 2-Succinylbenzoate + CoA <=> AMP + Diphosphate + 2-Succinylbenzoyl-CoA (R04030, EC 6.2.1.26). Catalysed by o-succinylbenzoate---CoA ligase: BTA34_10365.
6) 2-Succinylbenzoyl-CoA => 1,4-Dihydroxy-2-naphthoyl-CoA. 2-Succinylbenzoyl-CoA <=> 1,4-Dihydroxy-2-naphthoyl-CoA + H2O (R07263, EC 4.1.3.36). Catalysed by naphthoate synthase: BTA34_10375.
7) 1,4-Dihydroxy-2-naphthoyl-CoA => 1,4-Dihydroxy-2-naphthoate. 1,4-Dihydroxy-2-naphthoyl-CoA + H2O <=> 1,4-Dihydroxy-2-naphthoate + CoA (R07262, EC 3.1.2.28). Catalysed by 1,4-dihydroxy-2-naphthoyl-CoA hydrolase: BTA34_06575.
8) 1,4-Dihydroxy-2-naphthoate + all-trans-Polyprenyl diphosphate => Demethylmenaquinol. all-trans-Polyprenyl diphosphate + 1,4-Dihydroxy-2-naphthoate <=> Demethylmenaquinol + Diphosphate + CO2 (R10757, EC 2.5.1.74). Catalysed by 1,4-dihydroxy-2-naphthoate polyprenyltransferase: BTA34_17260.
9) Demethylmenaquinol => Menaquinol. Demethylmenaquinol + S-Adenosyl-L-methionine <=> Menaquinol + S-Adenosyl-L-homocysteine (R09736, EC 2.1.1.163). Catalysed by demethylmenaquinone methyltransferase / 2-methoxy-6-polyprenyl-1,4-benzoquinol methylase: BTA34_00680.

[Ubiquinone biosynthesis, prokaryotes, chorismate (+ polyprenyl-PP) => ubiquinol (module M00117, complete in this genome)]
1) Chorismate <=> 4-Hydroxybenzoate. 4-Hydroxybenzoate + Pyruvate <=> Chorismate (R01302, EC 4.1.3.40). Catalysed by chorismate lyase: BTA34_15040.
2) 4-Hydroxybenzoate + all-trans-Polyprenyl diphosphate => 4-Hydroxy-3-polyprenylbenzoate. all-trans-Polyprenyl diphosphate + 4-Hydroxybenzoate <=> 4-Hydroxy-3-polyprenylbenzoate + Diphosphate (R05000, EC 2.5.1.39). Catalysed by 4-hydroxybenzoate polyprenyltransferase: BTA34_15035.
3) 4-Hydroxy-3-polyprenylbenzoate => 2-Polyprenylphenol. 2-Polyprenylphenol + CO2 <=> 4-Hydroxy-3-polyprenylbenzoate (R04985, EC 4.1.1.98). Catalysed by 4-hydroxy-3-polyprenylbenzoate decarboxylase: BTA34_00720; flavin prenyltransferase: BTA34_10570.
4) 2-Polyprenylphenol => 2-Polyprenyl-6-hydroxyphenol. 2-Polyprenylphenol + NADPH + H+ + Oxygen <=> 2-Polyprenyl-6-hydroxyphenol + NADP+ + H2O (R08768, EC 1.14.13.240). Catalysed by 2-polyprenylphenol 6-hydroxylase: BTA34_11600.
5) 2-Polyprenyl-6-hydroxyphenol => 2-Polyprenyl-6-methoxyphenol. 2-Polyprenyl-6-hydroxyphenol + S-Adenosyl-L-methionine <=> 2-Polyprenyl-6-methoxyphenol + S-Adenosyl-L-homocysteine (R08769, EC 2.1.1.222). Catalysed by 2-polyprenyl-6-hydroxyphenyl methylase / 3-demethylubiquinone-9 3-methyltransferase: BTA34_10325.
6) 2-Polyprenyl-6-methoxyphenol => 2-Methoxy-6-all-trans-polyprenyl-1,4-benzoquinol. 2-Polyprenyl-6-methoxyphenol + Oxygen <=> 2-Methoxy-6-all-trans-polyprenyl-1,4-benzoquinol + H2O (R12658, EC 1.14.13.-). Catalysed by 2-octaprenyl-6-methoxyphenol hydroxylase: BTA34_11605.
7) 2-Methoxy-6-all-trans-polyprenyl-1,4-benzoquinol => 5-Methoxy-2-methyl-3-(all-trans-polyprenyl)benzene-1,4-diol. S-Adenosyl-L-methionine + 2-Methoxy-6-all-trans-polyprenyl-1,4-benzoquinol <=> S-Adenosyl-L-homocysteine + 5-Methoxy-2-methyl-3-(all-trans-polyprenyl)benzene-1,4-diol (R09737, EC 2.1.1.201). Catalysed by demethylmenaquinone methyltransferase / 2-methoxy-6-polyprenyl-1,4-benzoquinol methylase: BTA34_00680.
8) 5-Methoxy-2-methyl-3-(all-trans-polyprenyl)benzene-1,4-diol => 3-Demethylubiquinol. 5-Methoxy-2-methyl-3-(all-trans-polyprenyl)benzene-1,4-diol + Reduced acceptor + Oxygen <=> 3-Demethylubiquinol + Acceptor + H2O (R12067, EC 1.14.99.60). Catalysed by 3-demethoxyubiquinol 3-hydroxylase: BTA34_03800.
9) 3-Demethylubiquinol => Ubiquinol. S-Adenosyl-L-methionine + 3-Demethylubiquinol <=> S-Adenosyl-L-homocysteine + Ubiquinol (R12657, EC 2.1.1.64). Catalysed by 2-polyprenyl-6-hydroxyphenyl methylase / 3-demethylubiquinone-9 3-methyltransferase: BTA34_10325.

[Tetrahydrofolate biosynthesis, GTP => THF (module M00126, complete in this genome)]
1) GTP => Formamidopyrimidine nucleoside triphosphate. GTP + H2O <=> Formamidopyrimidine nucleoside triphosphate (R00428, EC 3.5.4.16). Catalysed by GTP cyclohydrolase IA: BTA34_04420.
2) Formamidopyrimidine nucleoside triphosphate => 2,5-Diaminopyrimidine nucleoside triphosphate. Formamidopyrimidine nucleoside triphosphate + H2O <=> 2,5-Diaminopyrimidine nucleoside triphosphate + Formate (R05046, EC 3.5.4.16). Catalysed by GTP cyclohydrolase IA: BTA34_04420.
3) 2,5-Diaminopyrimidine nucleoside triphosphate <=> 2,5-Diamino-6-(5'-triphosphoryl-3',4'-trihydroxy-2'-oxopentyl)-amino-4-oxopyrimidine (R05048, EC 3.5.4.16). Catalysed by GTP cyclohydrolase IA: BTA34_04420.
4) 2,5-Diamino-6-(5'-triphosphoryl-3',4'-trihydroxy-2'-oxopentyl)-amino-4-oxopyrimidine => 7,8-Dihydroneopterin 3'-triphosphate. 7,8-Dihydroneopterin 3'-triphosphate + H2O <=> 2,5-Diamino-6-(5'-triphosphoryl-3',4'-trihydroxy-2'-oxopentyl)-amino-4-oxopyrimidine (R04639, EC 3.5.4.16). Catalysed by GTP cyclohydrolase IA: BTA34_04420.
5) 7,8-Dihydroneopterin 3'-triphosphate => Dihydroneopterin phosphate. 7,8-Dihydroneopterin 3'-triphosphate + H2O <=> Dihydroneopterin phosphate + Diphosphate (R04638, EC 3.6.1.67). Catalysed by dihydroneopterin triphosphate diphosphatase: BTA34_08370.
6) Dihydroneopterin phosphate => 7,8-Dihydroneopterin. Reaction R04621. No gene is listed for this step.
Alternative to steps 5-6: 7,8-Dihydroneopterin 3'-triphosphate => 7,8-Dihydroneopterin. 7,8-Dihydroneopterin 3'-triphosphate + 3 H2O <=> 7,8-Dihydroneopterin + 3 Orthophosphate (R04620, EC 3.1.3.1). Catalysed by alkaline phosphatase: BTA34_14140.
7) 7,8-Dihydroneopterin => 6-(Hydroxymethyl)-7,8-dihydropterin. 7,8-Dihydroneopterin <=> Glycolaldehyde + 6-(Hydroxymethyl)-7,8-dihydropterin (R03504, EC 4.1.2.25). Catalysed by 7,8-dihydroneopterin aldolase/epimerase/oxygenase: BTA34_13660.
8) 6-(Hydroxymethyl)-7,8-dihydropterin => 6-Hydroxymethyl-7,8-dihydropterin diphosphate. ATP + 6-(Hydroxymethyl)-7,8-dihydropterin <=> AMP + 6-Hydroxymethyl-7,8-dihydropterin diphosphate (R03503, EC 2.7.6.3). Catalysed by 2-amino-4-hydroxy-6-hydroxymethyldihydropteridine diphosphokinase: BTA34_02695.
9) From the product of step 7: 6-(Hydroxymethyl)-7,8-dihydropterin => Dihydropteroate. 6-(Hydroxymethyl)-7,8-dihydropterin + 4-Aminobenzoate <=> Dihydropteroate + H2O (R03066, EC 2.5.1.15). Catalysed by dihydropteroate synthase: BTA34_00170.
10) From the product of step 8: 6-Hydroxymethyl-7,8-dihydropterin diphosphate => Dihydropteroate. 6-Hydroxymethyl-7,8-dihydropterin diphosphate + 4-Aminobenzoate <=> Diphosphate + Dihydropteroate (R03067, EC 2.5.1.15). Catalysed by dihydropteroate synthase: BTA34_00170.
11) Dihydropteroate => Dihydrofolate. ATP + Dihydropteroate + L-Glutamate <=> ADP + Orthophosphate + Dihydrofolate (R02237, EC 6.3.2.12, 6.3.2.17). Catalysed by dihydrofolate synthase / folylpolyglutamate synthase: BTA34_10590.
12) Dihydrofolate <=> Tetrahydrofolate. Tetrahydrofolate + NAD+ <=> Dihydrofolate + NADH + H+ (R00936, EC 1.5.1.3). Catalysed by dihydrofolate reductase: folA (BTA34_13525). Alternatively: Tetrahydrofolate + NADP+ <=> Dihydrofolate + NADPH + H+ (R00939, EC 1.5.1.3). Catalysed by dihydrofolate reductase: folA.

[Thiamine biosynthesis, prokaryotes, AIR (+ DXP/tyrosine) => TMP/TPP (module M00127, complete in this genome)]
1) Sulfur-carrier protein => Adenylyl-[sulfur-carrier protein]. Sulfur-carrier protein + ATP <=> Adenylyl-[sulfur-carrier protein] + Diphosphate (R07459, EC 2.7.7.73). Catalysed by sulfur carrier protein ThiS adenylyltransferase: BTA34_15200.
2) Adenylyl-[sulfur-carrier protein] => Thiocarboxy-[sulfur-carrier protein]. [Enzyme]-S-sulfanylcysteine + Adenylyl-[sulfur-carrier protein] + Reduced acceptor <=> AMP + Thiocarboxy-[sulfur-carrier protein] + [Enzyme]-cysteine + Acceptor (R07461, EC 2.8.1.4). Catalysed by tRNA uracil 4-sulfurtransferase: BTA34_02165.
3) New starting compound: L-Tyrosine => Iminoglycine. L-Tyrosine + S-Adenosyl-L-methionine + Reduced acceptor <=> Iminoglycine + 4-Cresol + 5'-Deoxyadenosine + L-Methionine + Acceptor (R10246, EC 4.1.99.19). Catalysed by 2-iminoacetate synthase: BTA34_15215.
4) 1-Deoxy-D-xylulose 5-phosphate + Iminoglycine + Thiocarboxy-[sulfur-carrier protein] => 2-[(2R,5Z)-2-Carboxy-4-methylthiazol-5(2H)-ylidene]ethyl phosphate. 1-Deoxy-D-xylulose 5-phosphate + Iminoglycine + Thiocarboxy-[sulfur-carrier protein] <=> 2-[(2R,5Z)-2-Carboxy-4-methylthiazol-5(2H)-ylidene]ethyl phosphate + Sulfur-carrier protein + 2 H2O (R10247, EC 2.8.1.10). Catalysed by thiazole synthase: BTA34_15210.
5) 2-[(2R,5Z)-2-Carboxy-4-methylthiazol-5(2H)-ylidene]ethyl phosphate => 2-(2-Carboxy-4-methylthiazol-5-yl)ethyl phosphate. Reaction R09977. No gene is listed for this step.
6) New starting compound: Aminoimidazole ribotide => 4-Amino-2-methyl-5-(phosphooxymethyl)pyrimidine. Aminoimidazole ribotide + S-Adenosyl-L-methionine <=> 4-Amino-2-methyl-5-(phosphooxymethyl)pyrimidine + 5'-Deoxyadenosine + L-Methionine + Formate + CO (R03472, EC 4.1.99.17). Catalysed by phosphomethylpyrimidine synthase: BTA34_15190.
7) 4-Amino-2-methyl-5-(phosphooxymethyl)pyrimidine => 4-Amino-5-hydroxymethyl-2-methylpyrimidine diphosphate. ATP + 4-Amino-2-methyl-5-(phosphooxymethyl)pyrimidine <=> ADP + 4-Amino-5-hydroxymethyl-2-methylpyrimidine diphosphate (R04509, EC 2.7.4.7). Catalysed by hydroxymethylpyrimidine/phosphomethylpyrimidine kinase: BTA34_09535.
8) 4-Amino-5-hydroxymethyl-2-methylpyrimidine diphosphate + 2-(2-Carboxy-4-methylthiazol-5-yl)ethyl phosphate => Thiamin monophosphate. 4-Amino-5-hydroxymethyl-2-methylpyrimidine diphosphate + 2-(2-Carboxy-4-methylthiazol-5-yl)ethyl phosphate <=> Thiamin monophosphate + Diphosphate + CO2 (R10712, EC 2.5.1.3). Catalysed by thiamine-phosphate pyrophosphorylase: BTA34_15195.
9) Thiamin monophosphate => Thiamin diphosphate. ATP + Thiamin monophosphate <=> ADP + Thiamin diphosphate (R00617, EC 2.7.4.16). Catalysed by thiamine-monophosphate kinase: BTA34_02095.

[Siroheme biosynthesis, glutamyl-tRNA => siroheme (module M00846, complete in this genome)]
1) L-Glutamyl-tRNA(Glu) => (S)-4-Amino-5-oxopentanoate. Reaction R04109 (BTA34_08515), as in step 2 of module M00121.
2) (S)-4-Amino-5-oxopentanoate => 5-Aminolevulinate. Reaction R02272 (BTA34_02745), as in step 3 of module M00121.
3) 5-Aminolevulinate => Porphobilinogen. Reaction R00036 (BTA34_08765), as in step 4 of module M00121.
4) Porphobilinogen => Hydroxymethylbilane. Reaction R00084 (BTA34_17905), as in step 5 of module M00121.
5) Hydroxymethylbilane => Uroporphyrinogen III. Reaction R03165 (BTA34_17900), as in step 6 of module M00121.
6) Uroporphyrinogen III => Precorrin 2. 2 S-Adenosyl-L-methionine + Uroporphyrinogen III <=> 2 S-Adenosyl-L-homocysteine + Precorrin 2 (R03194, EC 2.1.1.107). Catalysed by uroporphyrin-III C-methyltransferase / precorrin-2 dehydrogenase / sirohydrochlorin ferrochelatase: BTA34_08870, BTA34_13055; uroporphyrin-III C-methyltransferase: BTA34_17895.
7) Precorrin 2 => Sirohydrochlorin. Precorrin 2 + NAD+ <=> Sirohydrochlorin + NADH + H+ (R03947, EC 1.3.1.76). Catalysed by uroporphyrin-III C-methyltransferase / precorrin-2 dehydrogenase / sirohydrochlorin ferrochelatase: BTA34_08870, BTA34_13055.
8) Sirohydrochlorin => Siroheme. Siroheme + 2 H+ <=> Fe2+ + Sirohydrochlorin (R02864, EC 4.99.1.4). Catalysed by uroporphyrin-III C-methyltransferase / precorrin-2 dehydrogenase / sirohydrochlorin ferrochelatase: BTA34_08870, BTA34_13055.

[Ubiquinone biosynthesis, O2-independent, prokaryotes, chorismate (+ polyprenyl-PP) => ubiquinol (module M00989, complete in this genome)]
1) Chorismate <=> 4-Hydroxybenzoate. Reaction R01302 (BTA34_15040), as in step 1 of module M00117.
2) 4-Hydroxybenzoate + all-trans-Polyprenyl diphosphate => 4-Hydroxy-3-polyprenylbenzoate. Reaction R05000 (BTA34_15035), as in step 2 of module M00117.
3) 4-Hydroxy-3-polyprenylbenzoate => 2-Polyprenylphenol. Reaction R04985 (BTA34_00720, BTA34_10570), as in step 3 of module M00117.
4) 2-Polyprenylphenol => 2-Polyprenyl-6-hydroxyphenol. 2-Polyprenylphenol + Prephenate + Acceptor <=> 2-Polyprenyl-6-hydroxyphenol + Phenylpyruvate + CO2 + Reduced acceptor (R13439, EC 1.97.1.15). Catalysed by 2-(all-trans-polyprenyl)phenol 6-hydroxylase (prephenate) UbiU: BTA34_00285; 2-(all-trans-polyprenyl)phenol 6-hydroxylase (prephenate) UbiV: BTA34_00280.
5) 2-Polyprenyl-6-hydroxyphenol => 2-Polyprenyl-6-methoxyphenol. Reaction R08769 (BTA34_10325), as in step 5 of module M00117.
